Organism: Saccharomyces cerevisiae S288C
Source: YMDB

## Proteins
Diacylglycerol O-acyltransferase 1 (DGA1, YOR245C, Q08650); Probable 1-acyl-sn-glycerol-3-phosphate acyltransferase (SLC1, YDL052C, P33333); Glycerol-3-phosphate O-acyltransferase 1 (GPT1, YBL011W, P32784); Glycerol-3-phosphate O-acyltransferase 2 (GPT2, YKR067W, P36148); Lysophospholipid acyltransferase (ALE1, YOR175C, Q08548); CTP-dependent diacylglycerol kinase 1 (DGK1, YOR311C, Q12382); Sterol esterase TGL1 (TGL1, YKL140W, P34163); Lipase 2 (TGL2, YDR058C, P54857); Lipase 3 (TGL3, YMR313C, P40308); Lipase 5 (TGL5, YOR081C, Q12043); Lipase 4 (TGL4, YKR089C, P36165); Monoglyceride lipase (YJU3, YKL094W, P28321); Phosphatidic acid phosphohydrolase 1 (PAH1, YMR165C, P32567); Lysophosphatidic acid:oleoyl-CoA acyltransferase 1 (LOA1, YPR139C, Q06508)

## Metabolites
Coenzyme A; CDP; Palmitic acid; Glycerol 3-phosphate; Cytidine triphosphate; Glycerol; cerotic acid; hydron; water; phosphate; PA(16:0/16:1(9Z)); DG(10:0/14:0/0:0); LPA(10:0/0:0); MG(27:0/0:0/0:0); PA(10:0/14:0); TG(10:0/14:0/27:0)

## Reactions of these enzymes among the pathway's metabolites
1. DG(10:0/14:0/0:0) + Cytidine triphosphate => PA(10:0/14:0) + hydron + CDP; enzyme: CTP-dependent diacylglycerol kinase 1 (DGK1)
2. PA(10:0/14:0) + water => DG(10:0/14:0/0:0) + phosphate; enzyme: Phosphatidic acid phosphohydrolase 1 (PAH1)
3. DG(10:0/14:0/0:0) + water => hydron + Palmitic acid + MG(27:0/0:0/0:0); enzyme: Lipase 3 (TGL3)
4. MG(27:0/0:0/0:0) + water => Palmitic acid + hydron + Glycerol; enzyme: Monoglyceride lipase (YJU3)

Pathway: Triacylglycerol metabolism TG(10:0/14:0/27:0) (PW007784)